A KEGG organism pathway
Organism: Methylocella tundrae (Prokaryotes > Bacteria > Alphaproteobacteria > Methylocella)
Derived from the reference map by orthology, which does not show that the pathway is active here.

Reaction sequence 1 (genes listed for only part of it)
1) CO2 + D-Ribulose 1,5-bisphosphate => 3-Phospho-D-glycerate. D-Ribulose 1,5-bisphosphate + CO2 + H2O <=> 2 3-Phospho-D-glycerate (R00024, EC 4.1.1.39). Catalysed by ribulose-bisphosphate carboxylase large chain: cbbL (MTUNDRAET4_0602); ribulose-bisphosphate carboxylase small chain: cbbS (MTUNDRAET4_0601).
2) 3-Phospho-D-glycerate <=> 3-Phospho-D-glyceroyl phosphate. ATP + 3-Phospho-D-glycerate <=> ADP + 3-Phospho-D-glyceroyl phosphate (R01512, EC 2.7.2.3). Catalysed by phosphoglycerate kinase: pgk (MTUNDRAET4_3752).
3) 3-Phospho-D-glyceroyl phosphate <=> D-Glyceraldehyde 3-phosphate. D-Glyceraldehyde 3-phosphate + Orthophosphate + NAD+ <=> 3-Phospho-D-glyceroyl phosphate + NADH + H+ (R01061, EC 1.2.1.12). Catalysed by glyceraldehyde 3-phosphate dehydrogenase (phosphorylating): epd (MTUNDRAET4_3753).
4) D-Glyceraldehyde 3-phosphate <=> Glycerone phosphate (R01015, EC 5.3.1.1). Catalysed by triosephosphate isomerase (TIM): tpiA (MTUNDRAET4_1098), tpiA (MTUNDRAET4_4258).
5) D-Glyceraldehyde 3-phosphate + Glycerone phosphate <=> D-Fructose 1,6-bisphosphate. D-Fructose 1,6-bisphosphate <=> Glycerone phosphate + D-Glyceraldehyde 3-phosphate (R01068, EC 4.1.2.13). Catalysed by fructose-bisphosphate aldolase, class II: cfxB (MTUNDRAET4_0603); fructose-bisphosphate aldolase, class I: MTUNDRAET4_4259.
6) D-Fructose 1,6-bisphosphate => D-Fructose 6-phosphate. D-Fructose 1,6-bisphosphate + H2O <=> D-Fructose 6-phosphate + Orthophosphate (R00762, EC 3.1.3.11). Catalysed by fructose-1,6-bisphosphatase I: fbp (MTUNDRAET4_0607).
7) D-Fructose 6-phosphate + D-Glyceraldehyde 3-phosphate <=> D-Erythrose 4-phosphate + D-Xylulose 5-phosphate (R01067, EC 2.2.1.1). Catalysed by transketolase: tktA (MTUNDRAET4_0604).
8) D-Erythrose 4-phosphate + Glycerone phosphate => Sedoheptulose 1,7-bisphosphate. Sedoheptulose 1,7-bisphosphate <=> Glycerone phosphate + D-Erythrose 4-phosphate (R01829, EC 4.1.2.13). Catalysed by fructose-bisphosphate aldolase, class II: cfxB; fructose-bisphosphate aldolase, class I: MTUNDRAET4_4259.
9) From the product of step 7: D-Erythrose 4-phosphate + D-Fructose 6-phosphate <=> Sedoheptulose 7-phosphate + D-Glyceraldehyde 3-phosphate. Sedoheptulose 7-phosphate + D-Glyceraldehyde 3-phosphate <=> D-Erythrose 4-phosphate + D-Fructose 6-phosphate (R08575, EC 2.2.1.2). Catalysed by transaldolase: talB (MTUNDRAET4_4130).
10) From the product of step 8: Sedoheptulose 1,7-bisphosphate => Sedoheptulose 7-phosphate. Reaction R01845. No gene is listed for this step.
11) Sedoheptulose 7-phosphate + D-Glyceraldehyde 3-phosphate <=> D-Ribose 5-phosphate + D-Xylulose 5-phosphate (R01641, EC 2.2.1.1). Catalysed by transketolase: tktA.
12) D-Ribose 5-phosphate <=> D-Ribulose 5-phosphate (R01056, EC 5.3.1.6). Catalysed by ribose 5-phosphate isomerase A: rpiA (MTUNDRAET4_0172).
13) From the product of step 11: D-Xylulose 5-phosphate <=> D-Ribulose 5-phosphate. D-Ribulose 5-phosphate <=> D-Xylulose 5-phosphate (R01529, EC 5.1.3.1). Catalysed by ribulose-phosphate 3-epimerase: rpe (MTUNDRAET4_0599).
14) D-Ribulose 5-phosphate => D-Ribulose 1,5-bisphosphate. ATP + D-Ribulose 5-phosphate <=> ADP + D-Ribulose 1,5-bisphosphate (R01523, EC 2.7.1.19). Catalysed by phosphoribulokinase: prkB (MTUNDRAET4_0605).

Reaction sequence 2
1) alpha-D-Glucose => alpha-D-Glucose 6-phosphate. ATP + alpha-D-Glucose <=> ADP + alpha-D-Glucose 6-phosphate (R01786, EC 2.7.1.2). Catalysed by glucokinase: MTUNDRAET4_0217.
2) alpha-D-Glucose 6-phosphate <=> D-Fructose 6-phosphate (R13199, EC 5.3.1.9). Catalysed by glucose-6-phosphate isomerase: pgi (MTUNDRAET4_3167).
3) D-Fructose 6-phosphate => D-Fructose 1,6-bisphosphate. ATP + D-Fructose 6-phosphate <=> ADP + D-Fructose 1,6-bisphosphate (R00756, EC 2.7.1.11). Catalysed by 6-phosphofructokinase 2: pfkB (MTUNDRAET4_4260).
4) D-Fructose 1,6-bisphosphate <=> Glycerone phosphate + D-Glyceraldehyde 3-phosphate. Reaction R01068 (cfxB, MTUNDRAET4_4259), as in step 5 of reaction sequence 1.
5) Glycerone phosphate <=> D-Glyceraldehyde 3-phosphate. Reaction R01015 (tpiA), as in step 4 of reaction sequence 1.
6) D-Glyceraldehyde 3-phosphate <=> 3-Phospho-D-glyceroyl phosphate. Reaction R01061 (epd), as in step 3 of reaction sequence 1.
7) 3-Phospho-D-glyceroyl phosphate <=> 3-Phospho-D-glycerate. Reaction R01512 (pgk), as in step 2 of reaction sequence 1.
8) 3-Phospho-D-glycerate <=> 2-Phospho-D-glycerate. 2-Phospho-D-glycerate <=> 3-Phospho-D-glycerate (R01518, EC 5.4.2.11). Catalysed by 2,3-bisphosphoglycerate-dependent phosphoglycerate mutase: gpmA (MTUNDRAET4_0347); 2,3-bisphosphoglycerate-dependent phosphoglycerate mutase: MTUNDRAET4_2774.
9) 2-Phospho-D-glycerate <=> Phosphoenolpyruvate. 2-Phospho-D-glycerate <=> Phosphoenolpyruvate + H2O (R00658, EC 4.2.1.11). Catalysed by enolase 1/2/3: eno (MTUNDRAET4_0351.1), eno (MTUNDRAET4_1104).
10) Phosphoenolpyruvate => Pyruvate. ATP + Pyruvate <=> ADP + Phosphoenolpyruvate (R00200, EC 2.7.1.40). Catalysed by pyruvate kinase: pyk (MTUNDRAET4_2247).

Reaction sequence 3
1) Glycine => L-Serine. 5,10-Methylenetetrahydrofolate + Glycine + H2O <=> Tetrahydrofolate + L-Serine (R00945, EC 2.1.2.1). Catalysed by glycine hydroxymethyltransferase: glyA (MTUNDRAET4_2022).
2) L-Serine => Hydroxypyruvate. L-Serine + Glyoxylate <=> Hydroxypyruvate + Glycine (R00588, EC 2.6.1.45). Catalysed by alanine-glyoxylate transaminase / serine-glyoxylate transaminase / serine-pyruvate transaminase: sgaA (MTUNDRAET4_3408).
3) Hydroxypyruvate => D-Glycerate. D-Glycerate + NAD+ <=> Hydroxypyruvate + NADH + H+ (R01388, EC 1.1.1.29). Catalysed by glycerate dehydrogenase: hprA (MTUNDRAET4_3409).
4) D-Glycerate => 2-Phospho-D-glycerate. D-Glycerate + ATP <=> 2-Phospho-D-glycerate + ADP (R08572, EC 2.7.1.165). Catalysed by glycerate 2-kinase: ttuD (MTUNDRAET4_3407).
5) 2-Phospho-D-glycerate <=> Phosphoenolpyruvate. Reaction R00658 (eno), as in step 9 of reaction sequence 2.
6) Phosphoenolpyruvate => Oxaloacetate. Orthophosphate + Oxaloacetate <=> H2O + Phosphoenolpyruvate + CO2 (R00345, EC 4.1.1.31). Catalysed by phosphoenolpyruvate carboxylase: ppc (MTUNDRAET4_3197), ppc (MTUNDRAET4_3403).
7) Oxaloacetate <=> (S)-Malate. (S)-Malate + NAD+ <=> Oxaloacetate + NADH + H+ (R00342, EC 1.1.1.37). Catalysed by malate dehydrogenase: mdh (MTUNDRAET4_2952).
8) (S)-Malate => L-Malyl-CoA. ATP + (S)-Malate + CoA <=> ADP + Orthophosphate + L-Malyl-CoA (R01256, EC 6.2.1.9). Catalysed by malate-CoA ligase subunit alpha: MTUNDRAET4_3404; malate-CoA ligase subunit beta: mtkA (MTUNDRAET4_3406).
9) L-Malyl-CoA <=> Glyoxylate. L-Malyl-CoA <=> Acetyl-CoA + Glyoxylate (R00473, EC 4.1.3.24). Catalysed by malyl-CoA/(S)-citramalyl-CoA lyase: mcl (MTUNDRAET4_3402).
10) Glyoxylate => Glycine. Reaction R00588 (sgaA), as in step 2 of reaction sequence 3.

Reaction sequence 4
1) Acetyl-CoA + Oxaloacetate <=> Citrate. Citrate + CoA <=> Acetyl-CoA + H2O + Oxaloacetate (R00351, EC 2.3.3.1). Catalysed by citrate synthase: gltA (MTUNDRAET4_3453).
2) Citrate => Isocitrate. Citrate <=> cis-Aconitate + H2O (R01325, EC 4.2.1.3). Catalysed by aconitate hydratase: acnA (MTUNDRAET4_1790). Then: Isocitrate <=> cis-Aconitate + H2O (R01900, EC 4.2.1.3). Catalysed by aconitate hydratase: acnA. Alternatively: Citrate <=> Isocitrate (R01324, EC 4.2.1.3). Catalysed by aconitate hydratase: acnA.
3) Isocitrate => 2-Oxoglutarate. Isocitrate + NADP+ <=> Oxalosuccinate + NADPH + H+ (R01899, EC 1.1.1.42). Catalysed by isocitrate dehydrogenase: icd (MTUNDRAET4_1768). Then: Oxalosuccinate <=> 2-Oxoglutarate + CO2 (R00268, EC 1.1.1.42). Catalysed by isocitrate dehydrogenase: icd. Alternatively: Isocitrate + NADP+ <=> 2-Oxoglutarate + CO2 + NADPH + H+ (R00267, EC 1.1.1.42). Catalysed by isocitrate dehydrogenase: icd.
4) 2-Oxoglutarate + Enzyme N6-(lipoyl)lysine => [Dihydrolipoyllysine-residue succinyltransferase] S-succinyldihydrolipoyllysine. 2-Oxoglutarate + Thiamin diphosphate <=> 3-Carboxy-1-hydroxypropyl-ThPP + CO2 (R00621, EC 1.2.4.2). Catalysed by 2-oxoglutarate dehydrogenase E1 component: sucA (MTUNDRAET4_2955). Then: 3-Carboxy-1-hydroxypropyl-ThPP + Enzyme N6-(lipoyl)lysine <=> [Dihydrolipoyllysine-residue succinyltransferase] S-succinyldihydrolipoyllysine + Thiamin diphosphate (R03316, EC 1.2.4.2). Catalysed by 2-oxoglutarate dehydrogenase E1 component: sucA. Alternatively: 2-Oxoglutarate + Enzyme N6-(lipoyl)lysine <=> [Dihydrolipoyllysine-residue succinyltransferase] S-succinyldihydrolipoyllysine + CO2 (R01700, EC 1.2.4.2). Catalysed by 2-oxoglutarate dehydrogenase E1 component: sucA.
5) [Dihydrolipoyllysine-residue succinyltransferase] S-succinyldihydrolipoyllysine => Succinyl-CoA + Enzyme N6-(dihydrolipoyl)lysine. Succinyl-CoA + Enzyme N6-(dihydrolipoyl)lysine <=> CoA + [Dihydrolipoyllysine-residue succinyltransferase] S-succinyldihydrolipoyllysine (R02570, EC 2.3.1.61). Catalysed by 2-oxoglutarate dehydrogenase E2 component (dihydrolipoamide succinyltransferase): sucB (MTUNDRAET4_2956).
6) Enzyme N6-(dihydrolipoyl)lysine => Enzyme N6-(lipoyl)lysine. Enzyme N6-(dihydrolipoyl)lysine + NAD+ <=> Enzyme N6-(lipoyl)lysine + NADH + H+ (R07618, EC 1.8.1.4). Catalysed by dihydrolipoyl dehydrogenase: lpdA (MTUNDRAET4_1112), lpd (MTUNDRAET4_2957).
7) Succinyl-CoA <=> Succinate. ATP + Succinate + CoA <=> ADP + Orthophosphate + Succinyl-CoA (R00405, EC 6.2.1.5). Catalysed by succinyl-CoA synthetase alpha subunit: sucD (MTUNDRAET4_2954); succinyl-CoA synthetase beta subunit: sucC (MTUNDRAET4_2953). Alternatively: Succinyl-CoA + Acetate <=> Acetyl-CoA + Succinate (R10343, EC 2.8.3.18). Catalysed by succinyl-CoA:acetate CoA-transferase: MTUNDRAET4_3175.
8) Succinate <=> Fumarate. Quinone + Succinate <=> Hydroquinone + Fumarate (R02164, EC 1.3.5.1). Catalysed by succinate dehydrogenase flavoprotein subunit: sdhA (MTUNDRAET4_1716); succinate dehydrogenase iron-sulfur subunit: sdhB (MTUNDRAET4_1717); succinate dehydrogenase cytochrome b subunit: sdhC (MTUNDRAET4_1714); succinate dehydrogenase membrane anchor subunit: sdhD (MTUNDRAET4_1715).
9) Fumarate <=> (S)-Malate. (S)-Malate <=> Fumarate + H2O (R01082, EC 4.2.1.2). Catalysed by fumarate hydratase, class II: fumC (MTUNDRAET4_0163.1).
10) (S)-Malate <=> Oxaloacetate. Reaction R00342 (mdh), as in step 7 of reaction sequence 3.

Reaction sequence 5 (genes listed for only part of it)
1) Acetyl-CoA + Oxaloacetate <=> Citrate. Reaction R00351 (gltA), as in step 1 of reaction sequence 4.
2) Citrate => cis-Aconitate. Reaction R01325 (acnA), as in step 2 of reaction sequence 4.
3) cis-Aconitate => Isocitrate. Reaction R01900 (acnA), as in step 2 of reaction sequence 4.
4) Isocitrate => Glyoxylate. Isocitrate <=> Succinate + Glyoxylate (R00479, EC 4.1.3.1). Catalysed by isocitrate/methylisocitrate lyase: aceA (MTUNDRAET4_2959).
5) Acetyl-CoA + Glyoxylate => (S)-Malate. (S)-Malate + CoA <=> Acetyl-CoA + H2O + Glyoxylate (R00472, EC 2.3.3.9). Catalysed by malate synthase: glcB (MTUNDRAET4_4028). Alternatively: Reaction R00473 (mcl), as in step 9 of reaction sequence 3. Then: L-Malyl-CoA + H2O <=> (S)-Malate + CoA (R10612). No gene is listed for this reaction.
6) (S)-Malate <=> Oxaloacetate. Reaction R00342 (mdh), as in step 7 of reaction sequence 3.

Reaction sequence 6
1) beta-D-Glucose 6-phosphate => D-Glucono-1,5-lactone 6-phosphate. beta-D-Glucose 6-phosphate + NADP+ <=> D-Glucono-1,5-lactone 6-phosphate + NADPH + H+ (R02736, EC 1.1.1.363, 1.1.1.49). Catalysed by glucose-6-phosphate 1-dehydrogenase: zwf (MTUNDRAET4_0692).
2) D-Glucono-1,5-lactone 6-phosphate => 6-Phospho-D-gluconate. D-Glucono-1,5-lactone 6-phosphate + H2O <=> 6-Phospho-D-gluconate (R02035, EC 3.1.1.31). Catalysed by 6-phosphogluconolactonase: pgl (MTUNDRAET4_3742).
3) 6-Phospho-D-gluconate => 2-Dehydro-3-deoxy-6-phospho-D-gluconate. 6-Phospho-D-gluconate <=> 2-Dehydro-3-deoxy-6-phospho-D-gluconate + H2O (R02036, EC 4.2.1.12). Catalysed by phosphogluconate dehydratase: edd (MTUNDRAET4_0693).
4) 2-Dehydro-3-deoxy-6-phospho-D-gluconate <=> D-Glyceraldehyde 3-phosphate + Pyruvate (R05605, EC 4.1.2.14). Catalysed by 2-dehydro-3-deoxyphosphogluconate aldolase / (4S)-4-hydroxy-2-oxoglutarate aldolase: eda (MTUNDRAET4_0694).

Reaction sequence 7
1) Glycine + Lipoylprotein <=> [Protein]-S8-aminomethyldihydrolipoyllysine + CO2 (R03425, EC 1.4.4.2). Catalysed by glycine cleavage system P protein (glycine dehydrogenase) subunit 1: gcvPA (MTUNDRAET4_0580); glycine cleavage system P protein (glycine dehydrogenase) subunit 2: gcvPB (MTUNDRAET4_0581).
2) [Protein]-S8-aminomethyldihydrolipoyllysine + Tetrahydrofolate <=> Dihydrolipoylprotein + 5,10-Methylenetetrahydrofolate + Ammonia (R04125, EC 2.1.2.10). Catalysed by glycine cleavage system T protein (aminomethyltransferase): MTUNDRAET4_0578, MTUNDRAET4_2817, MTUNDRAET4_3217, MTUNDRAET4_3219.
3) Dihydrolipoylprotein => Lipoylprotein. Dihydrolipoylprotein + NAD+ <=> Lipoylprotein + NADH + H+ (R03815, EC 1.8.1.4). Catalysed by dihydrolipoyl dehydrogenase: lpdA, lpd.
4) From the substrate of step 2: Glycine + Tetrahydrofolate => Ammonia + 5,10-Methylenetetrahydrofolate. Glycine + Tetrahydrofolate + NAD+ <=> 5,10-Methylenetetrahydrofolate + Ammonia + CO2 + NADH + H+ (R01221, EC 1.4.1.27). Catalysed by glycine cleavage system P protein (glycine dehydrogenase) subunit 1: gcvPA; glycine cleavage system P protein (glycine dehydrogenase) subunit 2: gcvPB; dihydrolipoyl dehydrogenase: lpdA, lpd; glycine cleavage system T protein (aminomethyltransferase): MTUNDRAET4_0578, MTUNDRAET4_2817, MTUNDRAET4_3217, MTUNDRAET4_3219; glycine cleavage system H protein: gcvH (MTUNDRAET4_0579).

Reaction sequence 8
1) 3-Phospho-D-glycerate => 3-Phosphonooxypyruvate. 3-Phospho-D-glycerate + NAD+ <=> 3-Phosphonooxypyruvate + NADH + H+ (R01513, EC 1.1.1.95). Catalysed by D-3-phosphoglycerate dehydrogenase / 2-oxoglutarate reductase: serA (MTUNDRAET4_1684).
2) 3-Phosphonooxypyruvate => O-Phospho-L-serine. O-Phospho-L-serine + 2-Oxoglutarate <=> 3-Phosphonooxypyruvate + L-Glutamate (R04173, EC 2.6.1.52). Catalysed by phosphoserine aminotransferase: serC (MTUNDRAET4_1685), serC (MTUNDRAET4_2129).
3) O-Phospho-L-serine => L-Serine. O-Phospho-L-serine + H2O <=> L-Serine + Orthophosphate (R00582, EC 3.1.3.3). Catalysed by phosphoserine phosphatase: serB (MTUNDRAET4_1683).

Reaction sequence 9
1) Propanoyl-CoA => (S)-Methylmalonyl-CoA. ATP + Propanoyl-CoA + HCO3- <=> ADP + Orthophosphate + (S)-Methylmalonyl-CoA (R01859, EC 6.4.1.3). Catalysed by propionyl-CoA carboxylase alpha subunit: MTUNDRAET4_0006.1; propionyl-CoA carboxylase beta subunit: pccB (MTUNDRAET4_0005.1).
2) (S)-Methylmalonyl-CoA => (R)-Methylmalonyl-CoA. (R)-Methylmalonyl-CoA <=> (S)-Methylmalonyl-CoA (R02765, EC 5.1.99.1). Catalysed by methylmalonyl-CoA/ethylmalonyl-CoA epimerase: MTUNDRAET4_0011.1.
3) (R)-Methylmalonyl-CoA <=> Succinyl-CoA (R00833, EC 5.4.99.2). Catalysed by methylmalonyl-CoA mutase: MTUNDRAET4_0007.1, MTUNDRAET4_0009.1, MTUNDRAET4_0010.1.

Reaction sequence 10
1) Pyruvate + Thiamin diphosphate => 2-(alpha-Hydroxyethyl)thiamine diphosphate. Pyruvate + Thiamin diphosphate <=> 2-(alpha-Hydroxyethyl)thiamine diphosphate + CO2 (R00014, EC 1.2.4.1). Catalysed by pyruvate dehydrogenase E1 component subunit alpha: pdhA (MTUNDRAET4_1109), pdhA (MTUNDRAET4_4241); pyruvate dehydrogenase E1 component subunit beta: pdhB (MTUNDRAET4_1110); pyruvate dehydrogenase E1 component: MTUNDRAET4_0133.1.
2) 2-(alpha-Hydroxyethyl)thiamine diphosphate + Enzyme N6-(lipoyl)lysine <=> [Dihydrolipoyllysine-residue acetyltransferase] S-acetyldihydrolipoyllysine + Thiamin diphosphate (R03270, EC 1.2.4.1). Catalysed by pyruvate dehydrogenase E1 component subunit alpha: pdhA; pyruvate dehydrogenase E1 component subunit beta: pdhB; pyruvate dehydrogenase E1 component: MTUNDRAET4_0133.1.
3) [Dihydrolipoyllysine-residue acetyltransferase] S-acetyldihydrolipoyllysine => Acetyl-CoA + Enzyme N6-(dihydrolipoyl)lysine. Acetyl-CoA + Enzyme N6-(dihydrolipoyl)lysine <=> CoA + [Dihydrolipoyllysine-residue acetyltransferase] S-acetyldihydrolipoyllysine (R02569, EC 2.3.1.12). Catalysed by pyruvate dehydrogenase E2 component (dihydrolipoyllysine-residue acetyltransferase): pdhC (MTUNDRAET4_1111), acoC (MTUNDRAET4_1884), MTUNDRAET4_4243.
* Alternative to steps 1-3: Pyruvate => Acetyl-CoA. Pyruvate + CoA + NAD+ <=> Acetyl-CoA + CO2 + NADH + H+ (R00209, EC 1.2.1.104). Catalysed by pyruvate dehydrogenase E1 component subunit alpha: pdhA; pyruvate dehydrogenase E1 component subunit beta: pdhB; pyruvate dehydrogenase E1 component: MTUNDRAET4_0133.1; dihydrolipoyl dehydrogenase: lpdA, lpd; pyruvate dehydrogenase E2 component (dihydrolipoyllysine-residue acetyltransferase): pdhC, acoC, MTUNDRAET4_4243. Alternatively: 2 Reduced ferredoxin + Acetyl-CoA + CO2 + 2 H+ <=> 2 Oxidized ferredoxin + Pyruvate + CoA (R01196, EC 1.2.7.1). Catalysed by pyruvate-ferredoxin/flavodoxin oxidoreductase: ydbK (MTUNDRAET4_4087). Alternatively: Pyruvate + CoA + Oxidized flavodoxin <=> Acetyl-CoA + CO2 + Reduced flavodoxin (R10866, EC 1.2.8.1). Catalysed by pyruvate-ferredoxin/flavodoxin oxidoreductase: ydbK.
4) Enzyme N6-(dihydrolipoyl)lysine => Enzyme N6-(lipoyl)lysine. Reaction R07618 (lpdA, lpd), as in step 6 of reaction sequence 4.

Reaction sequence 11
1) L-Serine => O-Acetyl-L-serine. L-Serine + Acetyl-CoA <=> O-Acetyl-L-serine + CoA (R00586, EC 2.3.1.30). Catalysed by serine O-acetyltransferase: cysE (MTUNDRAET4_2337), srpH (MTUNDRAET4_2759).
2) O-Acetyl-L-serine + Hydrogen sulfide => L-Cysteine. O-Acetyl-L-serine + Hydrogen sulfide <=> L-Cysteine + Acetate (R00897, EC 2.5.1.47). Catalysed by cysteine synthase: cysK (MTUNDRAET4_0238).

Reaction sequence 12
1) Acetyl-CoA <=> Acetyl phosphate. Acetyl-CoA + Orthophosphate <=> CoA + Acetyl phosphate (R00230, EC 2.3.1.8). Catalysed by phosphate acetyltransferase: MTUNDRAET4_3195.
2) Acetyl phosphate <=> Acetate. ATP + Acetate <=> ADP + Acetyl phosphate (R00315, EC 2.7.2.1). Catalysed by acetate kinase: ackA (MTUNDRAET4_2344).

Reaction sequence 13
1) Methane => Methanol. Methane + Oxygen + NADH + H+ <=> Methanol + NAD+ + H2O (R01142, EC 1.14.13.25). Catalysed by methane monooxygenase component A alpha chain: mmoX (MTUNDRAET4_1703); methane monooxygenase component A beta chain: mmoY (MTUNDRAET4_1702); methane monooxygenase component A gamma chain: mmoZ (MTUNDRAET4_1700); methane monooxygenase regulatory protein B: mmoB (MTUNDRAET4_1701); methane monooxygenase component C: mmoC (MTUNDRAET4_1698); methane monooxygenase component D: mmoD (MTUNDRAET4_1699).
2) Methanol => Formaldehyde. Methanol + 2 Ferricytochrome cL <=> Formaldehyde + 2 Ferrocytochrome cL + 2 H+ (R01146, EC 1.1.2.7). Catalysed by methanol dehydrogenase (cytochrome c) subunit 1: mxaF (MTUNDRAET4_1612); methanol dehydrogenase (cytochrome c) subunit 2: mxaI (MTUNDRAET4_1609).

Reaction sequence 14
1) (S)-Malate <=> Pyruvate + CO2. (S)-Malate + NADP+ <=> Pyruvate + CO2 + NADPH + H+ (R00216, EC 1.1.1.40). Catalysed by malate dehydrogenase (oxaloacetate-decarboxylating)(NADP+): maeB (MTUNDRAET4_0091).
2) Pyruvate => Phosphoenolpyruvate. ATP + Pyruvate + Orthophosphate <=> AMP + Phosphoenolpyruvate + Diphosphate (R00206, EC 2.7.9.1). Catalysed by pyruvate, orthophosphate dikinase: MTUNDRAET4_0204.1, ppdK (MTUNDRAET4_1160), ppdK (MTUNDRAET4_3172).

Reaction sequence 15 (genes listed for only part of it)
1) Acetyl-CoA <=> Pyruvate. Reaction R01196 (ydbK), as in the alternative to steps 1-3 of reaction sequence 10. Alternatively: Reaction R10866 (ydbK), as in the alternative to steps 1-3 of reaction sequence 10.
2) Pyruvate => Phosphoenolpyruvate. ATP + Pyruvate + H2O <=> AMP + Phosphoenolpyruvate + Orthophosphate (R00199, EC 2.7.9.2). Catalysed by pyruvate, water dikinase: MTUNDRAET4_3096, ppsA (MTUNDRAET4_4253). Alternatively: Reaction R00206 (MTUNDRAET4_0204.1, ppdK), as in step 2 of reaction sequence 14.
3) Phosphoenolpyruvate => Oxaloacetate. Reaction R00345 (ppc), as in step 6 of reaction sequence 3.
* Alternative to steps 2-3: Pyruvate => Oxaloacetate. ATP + Pyruvate + HCO3- <=> ADP + Orthophosphate + Oxaloacetate (R00344, EC 6.4.1.1). Catalysed by pyruvate carboxylase: pyc (MTUNDRAET4_3987).
4) Oxaloacetate <=> (S)-Malate. Reaction R00342 (mdh), as in step 7 of reaction sequence 3.
5) (S)-Malate <=> Fumarate. Reaction R01082 (fumC), as in step 9 of reaction sequence 4.
6) Fumarate <=> Succinate. Reaction R02164 (sdhA, sdhB, sdhC, sdhD), as in step 8 of reaction sequence 4.
7) Succinate <=> Succinyl-CoA. Reaction R00405 (sucD, sucC), as in step 7 of reaction sequence 4.
8) Succinyl-CoA <=> 2-Oxoglutarate. Reaction R01197. No gene is listed for this step.
9) 2-Oxoglutarate <=> Isocitrate. Reaction R00267 (icd), as in step 3 of reaction sequence 4.
10) Isocitrate => cis-Aconitate. Reaction R01900 (acnA), as in step 2 of reaction sequence 4.
11) cis-Aconitate => Citrate. Reaction R01325 (acnA), as in step 2 of reaction sequence 4.
12) Citrate => (3S)-Citryl-CoA. Reaction R01322. No gene is listed for this step.
13) (3S)-Citryl-CoA => Oxaloacetate + Acetyl-CoA. Reaction R00354. No gene is listed for this step.

Reaction sequence 16 (genes listed for only part of it)
1) Acetyl-CoA <=> Acetoacetyl-CoA. 2 Acetyl-CoA <=> CoA + Acetoacetyl-CoA (R00238, EC 2.3.1.9). Catalysed by acetyl-CoA C-acetyltransferase: thlA (MTUNDRAET4_0067.1), atoB (MTUNDRAET4_3824).
2) Acetoacetyl-CoA <=> (R)-3-Hydroxybutanoyl-CoA. (R)-3-Hydroxybutanoyl-CoA + NADP+ <=> Acetoacetyl-CoA + NADPH + H+ (R01977, EC 1.1.1.36). Catalysed by acetoacetyl-CoA reductase: phaB (MTUNDRAET4_3825).
3) (R)-3-Hydroxybutanoyl-CoA <=> Crotonoyl-CoA. Reaction R03027. No gene is listed for this step.
4) Crotonoyl-CoA => (2S)-Ethylmalonyl-CoA. Reaction R09291. No gene is listed for this step.
5) (2S)-Ethylmalonyl-CoA <=> (2R)-Ethylmalonyl-CoA (R09979, EC 5.1.99.1). Catalysed by methylmalonyl-CoA/ethylmalonyl-CoA epimerase: MTUNDRAET4_0011.1.
6) (2R)-Ethylmalonyl-CoA => (2S)-Methylsuccinyl-CoA. Reaction R09292. No gene is listed for this step.
7) (2S)-Methylsuccinyl-CoA => 2-Methylfumaryl-CoA. Reaction R09293. No gene is listed for this step.
8) 2-Methylfumaryl-CoA <=> L-erythro-3-Methylmalyl-CoA. Reaction R05076. No gene is listed for this step.
9) L-erythro-3-Methylmalyl-CoA <=> Propanoyl-CoA + Glyoxylate. Propanoyl-CoA + Glyoxylate <=> L-erythro-3-Methylmalyl-CoA (R00934, EC 4.1.3.24). Catalysed by malyl-CoA/(S)-citramalyl-CoA lyase: mcl.
10) Glyoxylate <=> L-Malyl-CoA. Reaction R00473 (mcl), as in step 9 of reaction sequence 3.
11) L-Malyl-CoA => (S)-Malate. Reaction R10612. No gene is listed for this step.
12) From the product of step 9: Propanoyl-CoA => (S)-Methylmalonyl-CoA. Reaction R01859 (MTUNDRAET4_0006.1, pccB), as in step 1 of reaction sequence 9.
13) (S)-Methylmalonyl-CoA => (R)-Methylmalonyl-CoA. Reaction R02765 (MTUNDRAET4_0011.1), as in step 2 of reaction sequence 9.
14) (R)-Methylmalonyl-CoA => Succinyl-CoA. Reaction R00833 (MTUNDRAET4_0007.1, MTUNDRAET4_0009.1, MTUNDRAET4_0010.1), as in step 3 of reaction sequence 9.

Reaction sequence 17 (genes listed for only part of it)
1) D-Ribulose 1,5-bisphosphate => 2-Phosphoglycolate + 3-Phospho-D-glycerate. D-Ribulose 1,5-bisphosphate + Oxygen <=> 3-Phospho-D-glycerate + 2-Phosphoglycolate (R03140, EC 4.1.1.39). Catalysed by ribulose-bisphosphate carboxylase large chain: cbbL; ribulose-bisphosphate carboxylase small chain: cbbS.
2) 2-Phosphoglycolate => Glycolate. Reaction R01334. No gene is listed for this step.
3) Glycolate + Oxygen => Glyoxylate + Hydrogen peroxide. Reaction R00475. No gene is listed for this step.
4) Hydrogen peroxide => Oxygen. 2 Hydrogen peroxide <=> Oxygen + 2 H2O (R00009, EC 1.11.1.6). Catalysed by catalase: MTUNDRAET4_2012, katA (MTUNDRAET4_2796).
5) From the product of step 3: Glyoxylate + L-Glutamate => 2-Oxoglutarate + Glycine. Glycine + 2-Oxoglutarate <=> Glyoxylate + L-Glutamate (R00372, EC 2.6.1.44). Catalysed by alanine-glyoxylate transaminase / serine-glyoxylate transaminase / serine-pyruvate transaminase: sgaA.
* Alternative to step 5: Glyoxylate => Glycine. L-Alanine + Glyoxylate <=> Pyruvate + Glycine (R00369, EC 2.6.1.44). Catalysed by alanine-glyoxylate transaminase / serine-glyoxylate transaminase / serine-pyruvate transaminase: sgaA.
6) Glycine => L-Serine. Reaction R00945 (glyA), as in step 1 of reaction sequence 3.
7) L-Serine + Glyoxylate => Hydroxypyruvate + Glycine. Reaction R00588 (sgaA), as in step 2 of reaction sequence 3.
8) Hydroxypyruvate => D-Glycerate. Reaction R01388 (hprA), as in step 3 of reaction sequence 3.
9) D-Glycerate => 3-Phospho-D-glycerate. Reaction R01514. No gene is listed for this step.
10) From the product of step 7: Glycine => Ammonia. Reaction R01221 (gcvPA, gcvPB, lpdA, lpd, MTUNDRAET4_0578, MTUNDRAET4_2817, MTUNDRAET4_3217, MTUNDRAET4_3219, gcvH), as in step 4 of reaction sequence 7.

Further reactions
* Acetyl-CoA => Malonyl-CoA. ATP + Acetyl-CoA + HCO3- <=> ADP + Orthophosphate + Malonyl-CoA (R00742, EC 6.4.1.2). Catalysed by acetyl-CoA carboxylase, biotin carboxylase subunit: accC (MTUNDRAET4_4211); acetyl-CoA carboxylase carboxyl transferase subunit alpha: accA (MTUNDRAET4_0221); acetyl-CoA carboxylase carboxyl transferase subunit beta: accD (MTUNDRAET4_2147); acetyl-CoA carboxylase biotin carboxyl carrier protein: accB (MTUNDRAET4_4212).
* 3-Hydroxypropionyl-CoA => Propenoyl-CoA. 3-Hydroxypropionyl-CoA <=> Propenoyl-CoA + H2O (R03045, EC 4.2.1.17). Catalysed by 3-hydroxyacyl-CoA dehydrogenase / enoyl-CoA hydratase / 3-hydroxybutyryl-CoA epimerase / enoyl-CoA isomerase: fadB (MTUNDRAET4_2142).
* (3S)-Citramalyl-CoA <=> Acetyl-CoA + Pyruvate (R00237, EC 4.1.3.25). Catalysed by malyl-CoA/(S)-citramalyl-CoA lyase: mcl.
* Crotonoyl-CoA <=> (S)-3-Hydroxybutanoyl-CoA. (S)-3-Hydroxybutanoyl-CoA <=> Crotonoyl-CoA + H2O (R03026, EC 4.2.1.17). Catalysed by 3-hydroxyacyl-CoA dehydrogenase / enoyl-CoA hydratase / 3-hydroxybutyryl-CoA epimerase / enoyl-CoA isomerase: fadB.
* (S)-3-Hydroxybutanoyl-CoA <=> Acetoacetyl-CoA. (S)-3-Hydroxybutanoyl-CoA + NAD+ <=> Acetoacetyl-CoA + NADH + H+ (R01975, EC 1.1.1.35). Catalysed by 3-hydroxyacyl-CoA dehydrogenase / enoyl-CoA hydratase / 3-hydroxybutyryl-CoA epimerase / enoyl-CoA isomerase: fadB.
* beta-D-Glucose 6-phosphate => D-Glucono-1,5-lactone 6-phosphate. beta-D-Glucose 6-phosphate + NAD+ <=> D-Glucono-1,5-lactone 6-phosphate + NADH + H+ (R10907, EC 1.1.1.363). Catalysed by glucose-6-phosphate 1-dehydrogenase: zwf.
* (S)-Malate <=> Pyruvate. (S)-Malate + NAD+ <=> Pyruvate + CO2 + NADH + H+ (R00214, EC 1.1.1.38). Catalysed by malate dehydrogenase (oxaloacetate-decarboxylating): sfcA (MTUNDRAET4_0164.1).
* CO2 <=> Formylmethanofuran. Formylmethanofuran + 2 Oxidized ferredoxin + H2O <=> Methanofuran + 2 Reduced ferredoxin + CO2 + 2 H+ (R03015, EC 1.2.7.12). Catalysed by formylmethanofuran dehydrogenase subunit A: fhcA (MTUNDRAET4_2738); formylmethanofuran dehydrogenase subunit B: MTUNDRAET4_2737; formylmethanofuran dehydrogenase subunit C: fhcC (MTUNDRAET4_2740).
* Formylmethanofuran => 5-Formyl-5,6,7,8-tetrahydromethanopterin. Formylmethanofuran + 5,6,7,8-Tetrahydromethanopterin <=> Methanofuran + 5-Formyl-5,6,7,8-tetrahydromethanopterin (R03390, EC 2.3.1.101). Catalysed by formylmethanofuran--tetrahydromethanopterin N-formyltransferase: ffsA (MTUNDRAET4_2739).
* 5-Formyl-5,6,7,8-tetrahydromethanopterin <=> 5,10-Methenyltetrahydromethanopterin. 5,10-Methenyltetrahydromethanopterin + H2O <=> 5-Formyl-5,6,7,8-tetrahydromethanopterin + H+ (R03464, EC 3.5.4.27). Catalysed by methenyltetrahydromethanopterin cyclohydrolase: mch (MTUNDRAET4_2723).
* Acetate => Acetyl-CoA. ATP + Acetate + CoA <=> AMP + Diphosphate + Acetyl-CoA (R00235, EC 6.2.1.1). Catalysed by acetyl-CoA synthetase: acs (MTUNDRAET4_0569), acsA (MTUNDRAET4_4240).
* Formate + Tetrahydrofolate => 10-Formyltetrahydrofolate. Tetrahydrofolate + Formate + ATP <=> ADP + Orthophosphate + 10-Formyltetrahydrofolate (R00943, EC 6.3.4.3). Catalysed by formate--tetrahydrofolate ligase: fhs (MTUNDRAET4_3410).
* 10-Formyltetrahydrofolate => 5,10-Methenyltetrahydrofolate. 5,10-Methenyltetrahydrofolate + H2O <=> 10-Formyltetrahydrofolate + H+ (R01655, EC 3.5.4.9). Catalysed by methylenetetrahydrofolate dehydrogenase (NADP+) / methenyltetrahydrofolate cyclohydrolase: folD (MTUNDRAET4_3145).
* 5,10-Methenyltetrahydrofolate => 5,10-Methylenetetrahydrofolate. 5,10-Methylenetetrahydrofolate + NADP+ <=> 5,10-Methenyltetrahydrofolate + NADPH (R01220, EC 1.5.1.5). Catalysed by methylenetetrahydrofolate dehydrogenase (NADP+) / methenyltetrahydrofolate cyclohydrolase: folD.
* 5,10-Methylenetetrahydrofolate => 5-Methyltetrahydrofolate. 5-Methyltetrahydrofolate + NAD+ <=> 5,10-Methylenetetrahydrofolate + NADH + H+ (R07168, EC 1.5.1.54). Catalysed by methylenetetrahydrofolate reductase (NADH): MTUNDRAET4_0247.1.
* Oxaloacetate => Phosphoenolpyruvate. ATP + Oxaloacetate <=> ADP + Phosphoenolpyruvate + CO2 (R00341, EC 4.1.1.49). Catalysed by phosphoenolpyruvate carboxykinase (ATP): pckA (MTUNDRAET4_2121).
* D-Ribose 5-phosphate <=> 5-Phospho-alpha-D-ribose 1-diphosphate. ATP + D-Ribose 5-phosphate <=> AMP + 5-Phospho-alpha-D-ribose 1-diphosphate (R01049, EC 2.7.6.1). Catalysed by ribose-phosphate pyrophosphokinase: MTUNDRAET4_0215.1, prsA (MTUNDRAET4_0231).
* (Z)-But-2-ene-1,2,3-tricarboxylate <=> (2S,3R)-3-Hydroxybutane-1,2,3-tricarboxylate. (2S,3R)-3-Hydroxybutane-1,2,3-tricarboxylate <=> (Z)-But-2-ene-1,2,3-tricarboxylate + H2O (R04425, EC 4.2.1.99). Catalysed by aconitate hydratase A / 2-methylisocitrate dehydratase: acnA.
* (S)-3-Hydroxybutanoyl-CoA <=> Acetoacetyl-CoA. (S)-3-Hydroxybutanoyl-CoA + NADP+ <=> Acetoacetyl-CoA + NADPH + H+ (R01976, EC 1.1.1.157). Catalysed by 3-hydroxybutyryl-CoA dehydrogenase: hbdA (MTUNDRAET4_0818).
* 2-Oxoglutarate => Succinyl-CoA. 2-Oxoglutarate + CoA + NAD+ <=> Succinyl-CoA + CO2 + NADH + H+ (R08549, EC 1.2.1.105). Catalysed by 2-oxoglutarate dehydrogenase E1 component: sucA; dihydrolipoyl dehydrogenase: lpdA, lpd; 2-oxoglutarate dehydrogenase E2 component (dihydrolipoamide succinyltransferase): sucB.
* alpha-D-Glucose 6-phosphate <=> beta-D-Fructose 6-phosphate (R02740, EC 5.3.1.9). Catalysed by glucose-6-phosphate isomerase: pgi.
* L-Serine => Ammonia + Pyruvate. L-Serine <=> Pyruvate + Ammonia (R00220, EC 4.3.1.17, 4.3.1.19). Catalysed by L-serine dehydratase: MTUNDRAET4_2125, MTUNDRAET4_3721, sdaA (MTUNDRAET4_3722); threonine dehydratase: ilvA (MTUNDRAET4_3196).
* Formylmethanofuran => Formate. Formylmethanofuran + H2O <=> Formate + Methanofuran (R08060, EC 1.2.7.12). Catalysed by formylmethanofuran dehydrogenase subunit A: fhcA; formylmethanofuran dehydrogenase subunit B: MTUNDRAET4_2737; formylmethanofuran dehydrogenase subunit C: fhcC.
* Formate => CO2. Formate + NAD+ <=> H+ + CO2 + NADH (R00519, EC 1.17.1.9). Catalysed by formate dehydrogenase: MTUNDRAET4_0268; formate dehydrogenase major subunit: fdnG (MTUNDRAET4_1905), MTUNDRAET4_1906, MTUNDRAET4_2295, MTUNDRAET4_2296; formate dehydrogenase iron-sulfur subunit: MTUNDRAET4_2297; formate dehydrogenase subunit delta: MTUNDRAET4_2293.
* 5,10-Methylenetetrahydromethanopterin => 5,10-Methenyltetrahydromethanopterin. 5,10-Methylenetetrahydromethanopterin + NADP+ <=> 5,10-Methenyltetrahydromethanopterin + NADPH (R08059, EC 1.5.1.-). Catalysed by methylene-tetrahydromethanopterin dehydrogenase: mtdB (MTUNDRAET4_2721).
* Formaldehyde => 5,10-Methylenetetrahydromethanopterin. 5,6,7,8-Tetrahydromethanopterin + Formaldehyde <=> 5,10-Methylenetetrahydromethanopterin + H2O (R08058, EC 4.2.1.147). Catalysed by 5,6,7,8-tetrahydromethanopterin hydro-lyase: fae (MTUNDRAET4_1948), fae (MTUNDRAET4_2726), MTUNDRAET4_3737, MTUNDRAET4_4163.
* Formamide => Formate + Ammonia. Formamide + H2O <=> Formate + Ammonia (R00524, EC 3.5.1.49). Catalysed by formamidase: amiF (MTUNDRAET4_2180), fmdA (MTUNDRAET4_2839).

This pathway is Carbon metabolism - Methylocella tundrae.
KEGG pathway mtun01200
Class: Pathway map

Carbon metabolism is the most basic aspect of life. This map presents an overall view of central carbon metabolism, where the number of carbons is shown for each compound denoted by a circle, excluding a cofactor (CoA, CoM, THF, or THMPT) that is replaced by an asterisk. The map contains carbon utilization pathways of glycolysis (map00010), pentose phosphate pathway (map00030), and citrate cycle (map00020), and six known carbon fixation pathways (map00710 and map00720) as well as some pathways of methane metabolism (map00680). The six carbon fixation pathways are: (1) reductive pentose phosphate cycle (Calvin cycle) in plants and cyanobacteria that perform oxygenic photosynthesis, (2) reductive citrate cycle in photosynthetic green sulfur bacteria and some chemolithoautotrophs, (3) 3-hydroxypropionate bi-cycle in photosynthetic green nonsulfur bacteria, two variants of 4-hydroxybutyrate pathways in Crenarchaeota called (4) hydroxypropionate-hydroxybutyrate cycle and (5) dicarboxylate-hydroxybutyrate cycle, and (6) reductive acetyl-CoA pathway in methanogenic bacteria.

Modules complete in this genome
* Serine biosynthesis, glycerate-3P => serine (M00020)
* Cysteine biosynthesis, serine => cysteine (M00021)
* Formaldehyde assimilation, serine pathway (M00346)
* Citrate cycle, first carbon oxidation, oxaloacetate => 2-oxoglutarate (M00010)
* Citrate cycle, second carbon oxidation, 2-oxoglutarate => oxaloacetate (M00011)
* Glyoxylate cycle (M00012)
* Glycolysis, core module involving three-carbon compounds (M00002)
* PRPP biosynthesis, ribose-5P => PRPP (M00005)
* Glycolysis (Embden-Meyerhof pathway), glucose => pyruvate (M00001)
* Pentose phosphate pathway, non-oxidative phase, fructose-6P => ribose-5P (M00007)
* Entner-Doudoroff pathway, glucose-6P => glyceraldehyde-3P + pyruvate (M00008)
* Citrate cycle (TCA cycle, Krebs cycle) (M00009)
* Propanoyl-CoA metabolism, propanoyl-CoA => succinyl-CoA (M00741)
* Glycine cleavage system (M00621)
* Phosphate acetyltransferase-acetate kinase pathway, acetyl-CoA => acetate (M00579)
* Methane oxidation, methanotroph, methane => formaldehyde (M00174)
* CAM (Crassulacean acid metabolism), dark (M00168)
* Pyruvate oxidation, pyruvate => acetyl-CoA (M00307)
* Reductive pentose phosphate cycle (Calvin cycle) (M00165)
* CAM (Crassulacean acid metabolism), light (M00169)
